Propanoate metabolism in Streptococcus salivarius
Subsystem of 1304.0 (lanl/friendlyNets), a genome-scale metabolic model of Streptococcus salivarius. It holds 3 reactions and 4 genes.
The model file names no subsystems; reactions are grouped by the subsystem or pathway that their identifiers have in BiGG, VMH, KEGG or MetaCyc, so a group may be only a fragment of its pathway.

- CoA + 2-Oxobutyrate <=> Propionyl-CoA + Formate in the cytosol. propanoyl-CoA:formate C-propanoyltransferase (EC 2.3.1.-, 2.3.1.54), encoded by WP_002891716.1.
- Phosphate + Propionyl-CoA <=> Propionyl phosphate + CoA in the cytosol. propanoyl-CoA:phosphate propanoyltransferase (EC 2.3.1.-, 2.3.1.222, 2.3.1.8), encoded by WP_038676516.1.
- Propanal + NADH + H+ <=> Optal + NAD in the cytosol. Propane-1,3-diol:NAD+ 1-oxidoreductase (EC 1.1.1.1, 1.1.1.202), encoded by WP_038676077.1 or WP_037611373.1.

Genes: WP_002891716.1, WP_038676516.1, WP_038676077.1, WP_037611373.1